Mergem of model_cgriseus translated to metanetx (mergem v1.1.0) (natJimenez/eukaryo_methods): Phenylpropanoid biosynthesis
Organism: an organism or community that the file does not name
10 reactions and 9 genes.
The model file names no subsystems; reactions are grouped by the subsystem or pathway that their identifiers have in BiGG, VMH, KEGG or MetaCyc, so a group may be only a fragment of its pathway.

1. 4-Coumaryl alcohol <=> p-Hydroxyphenyl lignin (R04007__cytop), EC 1.11.1.21, 1.11.1.7
   4-Coumaryl alcohol <=> p-Hydroxyphenyl lignin  (cytoplasmic)
   Genes: EGV96617_1 or EGW04907_1 or EGW04910_1 or EGV96616_1 or EGV96614_1

2. cis-beta-D-Glucosyl-2-hydroxycinnamate + H2O <=> cis-2-Hydroxycinnamate + D-Glucose (R04998__extr), EC 3.2.1.21
   cis-beta-D-Glucosyl-2-hydroxycinnamate + H2O <=> cis-2-Hydroxycinnamate + D-Glucose  (extracellular)
   Genes: EGW04314_1 or EGV98875_1 or EGW14111_1 or EGV98978_1

3. Coniferyl alcohol <=> Guaiacyl lignin (R02596__cytop), EC 1.11.1.21, 1.11.1.7
   Coniferyl alcohol <=> Guaiacyl lignin  (cytoplasmic)
   Genes: EGW04907_1 or EGV96616_1 or EGV96614_1 or EGW04910_1 or EGV96617_1

4. Sinapyl alcohol <=> Syringyl lignin (R03919__extr), EC 1.11.1.7
   Sinapyl alcohol <=> Syringyl lignin  (extracellular)
   Genes: EGV96614_1 or EGV96617_1 or EGV96616_1 or EGW04907_1 or EGW04910_1

5. 4-Coumaryl alcohol <=> p-Hydroxyphenyl lignin (R04007__extr), EC 1.11.1.7
   4-Coumaryl alcohol <=> p-Hydroxyphenyl lignin  (extracellular)
   Genes: EGV96616_1 or EGV96617_1 or EGW04910_1 or EGV96614_1 or EGW04907_1

6. cis-beta-D-Glucosyl-2-hydroxycinnamate + H2O <=> cis-2-Hydroxycinnamate + D-Glucose (R04998__cytop), EC 3.2.1.21
   cis-beta-D-Glucosyl-2-hydroxycinnamate + H2O <=> D-Glucose + cis-2-Hydroxycinnamate  (cytoplasmic)
   Genes: EGW14111_1 or EGV98875_1 or EGW04314_1 or EGV98978_1

7. 5-Hydroxyconiferyl alcohol <=> 5-Hydroxy-guaiacyl lignin (R07443__cytop), EC 1.11.1.21, 1.11.1.7
   5-Hydroxyconiferyl alcohol <=> 5-Hydroxy-guaiacyl lignin  (cytoplasmic)
   Genes: EGV96616_1 or EGV96617_1 or EGW04910_1 or EGW04907_1 or EGV96614_1

8. 5-Hydroxyconiferyl alcohol <=> 5-Hydroxy-guaiacyl lignin (R07443__extr), EC 1.11.1.7
   5-Hydroxyconiferyl alcohol <=> 5-Hydroxy-guaiacyl lignin  (extracellular)
   Genes: EGW04907_1 or EGV96617_1 or EGW04910_1 or EGV96616_1 or EGV96614_1

9. Coniferyl alcohol <=> Guaiacyl lignin (R02596__extr), EC 1.11.1.7
   Coniferyl alcohol <=> Guaiacyl lignin  (extracellular)
   Genes: EGW04907_1 or EGW04910_1 or EGV96617_1 or EGV96614_1 or EGV96616_1

10. Sinapyl alcohol <=> Syringyl lignin (R03919__cytop), EC 1.11.1.21, 1.11.1.7
   Sinapyl alcohol <=> Syringyl lignin  (cytoplasmic)
   Genes: EGW04907_1 or EGV96614_1 or EGW04910_1 or EGV96616_1 or EGV96617_1